One subsystem of SRR9206141.asm1 (Gibbons-Lab/2021_microbiome_course_data), a genome-scale metabolic model of an organism or community that the file does not name: 3 reactions and 4 genes.
The model file names no subsystems; reactions are grouped by the subsystem or pathway that their identifiers have in BiGG, VMH, KEGG or MetaCyc, so a group may be only a fragment of its pathway.

1. Aminoacetaldehyde oxidation
   Aminoacetaldehyde + H2O + NAD+ ⇌ Glycine + 2 H+ + NADH  (cytosol)
   Genes: k141_57_13

2. Adenosine 5'-phosphosulfate reductase;, EC 1.8.4.10
   Adenosine 5'-phosphosulfate + Reduced thioredoxin → AMP + 2 H+ + Sulfite + Oxidized thioredoxin  (cytosol)
   Genes: k141_129_20 or k141_1_71

3. Sulfite reductase (menaquinol) periplasmic
   2 H+ [periplasm] + 3 Menaquinol 8 [cytosol] + Sulfite [periplasm] → 3 H2O [periplasm] + Hydrogen sulfide [periplasm] + 3 Menaquinone 8 [cytosol]
   Genes: k141_77_71

Subsystem: Sulfur metabolism